# Biotin metabolism - Pseudomonas protegens CHA0
KEGG pathway pprc00780
Organism: Pseudomonas protegens CHA0 (Prokaryotes > Bacteria > other Gammaproteobacteria > Pseudomonas)
Projected from a reference pathway through KEGG orthologs, so not all of it need apply to this organism.
Class: Metabolism > Metabolism of cofactors and vitamins

[Pimeloyl-ACP biosynthesis, BioC-BioH pathway, malonyl-ACP => pimeloyl-ACP (module M00572, complete in this genome)]
1) Malonyl-[acyl-carrier protein] => Malonyl-[acp] methyl ester. S-Adenosyl-L-methionine + Malonyl-[acyl-carrier protein] <=> S-Adenosyl-L-homocysteine + Malonyl-[acp] methyl ester (R09543, EC 2.1.1.197). Catalysed by malonyl-CoA O-methyltransferase: bioC (PFLCHA0_c56410).
2) Malonyl-[acp] methyl ester => 3-Ketoglutaryl-[acp] methyl ester. Malonyl-[acp] methyl ester + Malonyl-[acyl-carrier protein] <=> 3-Ketoglutaryl-[acp] methyl ester + CO2 + Acyl-carrier protein (R10115, EC 2.3.1.179, 2.3.1.41). Catalysed by 3-oxoacyl-[acyl-carrier-protein] synthase I: fabF2 (PFLCHA0_c04710), fabB (PFLCHA0_c17740), PFLCHA0_c30330; 3-oxoacyl-[acyl-carrier-protein] synthase II: fabF1 (PFLCHA0_c04680), fabF3 (PFLCHA0_c18350), fabF4 (PFLCHA0_c34680).
3) 3-Ketoglutaryl-[acp] methyl ester => 3-Hydroxyglutaryl-[acp] methyl ester. 3-Ketoglutaryl-[acp] methyl ester + NADPH + H+ <=> 3-Hydroxyglutaryl-[acp] methyl ester + NADP+ (R10116, EC 1.1.1.100). Catalysed by 3-oxoacyl-[acyl-carrier protein] reductase: PFLCHA0_c02550, fabG1 (PFLCHA0_c04690), fabG2 (PFLCHA0_c07140), fabG3 (PFLCHA0_c14000), fabG4 (PFLCHA0_c14010), fabG6 (PFLCHA0_c18330), yjgI (PFLCHA0_c18810), fabG9 (PFLCHA0_c29860), PFLCHA0_c32530, PFLCHA0_c36880, fabG11 (PFLCHA0_c48230).
4) 3-Hydroxyglutaryl-[acp] methyl ester => Enoylglutaryl-[acp] methyl ester. 3-Hydroxyglutaryl-[acp] methyl ester <=> Enoylglutaryl-[acp] methyl ester + H2O (R10117, EC 4.2.1.59). Catalysed by 3-hydroxyacyl-[acyl-carrier-protein] dehydratase: fabZ (PFLCHA0_c12070).
5) Enoylglutaryl-[acp] methyl ester => Glutaryl-[acp] methyl ester. Enoylglutaryl-[acp] methyl ester + NADPH + H+ <=> Glutaryl-[acp] methyl ester + NADP+ (R10118, EC 1.3.1.10). Catalysed by enoyl-[acyl-carrier protein] reductase I: fabI (PFLCHA0_c33360).
6) Glutaryl-[acp] methyl ester => 3-Ketopimeloyl-[acp] methyl ester. Glutaryl-[acp] methyl ester + Malonyl-[acyl-carrier protein] <=> 3-Ketopimeloyl-[acp] methyl ester + CO2 + Acyl-carrier protein (R10119, EC 2.3.1.179, 2.3.1.41). Catalysed by 3-oxoacyl-[acyl-carrier-protein] synthase I: fabF2, fabB, PFLCHA0_c30330; 3-oxoacyl-[acyl-carrier-protein] synthase II: fabF1, fabF3, fabF4.
7) 3-Ketopimeloyl-[acp] methyl ester => 3-Hydroxypimeloyl-[acp] methyl ester. 3-Ketopimeloyl-[acp] methyl ester + NADPH + H+ <=> 3-Hydroxypimeloyl-[acp] methyl ester + NADP+ (R10120, EC 1.1.1.100). Catalysed by 3-oxoacyl-[acyl-carrier protein] reductase: PFLCHA0_c02550, fabG1, fabG2, fabG3, fabG4, fabG6, yjgI, fabG9, PFLCHA0_c32530, PFLCHA0_c36880, fabG11.
8) 3-Hydroxypimeloyl-[acp] methyl ester => Enoylpimeloyl-[acp] methyl ester. 3-Hydroxypimeloyl-[acp] methyl ester <=> Enoylpimeloyl-[acp] methyl ester + H2O (R10121, EC 4.2.1.59). Catalysed by 3-hydroxyacyl-[acyl-carrier-protein] dehydratase: fabZ.
9) Enoylpimeloyl-[acp] methyl ester => Pimeloyl-[acyl-carrier protein] methyl ester. Enoylpimeloyl-[acp] methyl ester + NADPH + H+ <=> Pimeloyl-[acyl-carrier protein] methyl ester + NADP+ (R10122, EC 1.3.1.10). Catalysed by enoyl-[acyl-carrier protein] reductase I: fabI.
10) Pimeloyl-[acyl-carrier protein] methyl ester => Pimeloyl-[acyl-carrier protein]. Pimeloyl-[acyl-carrier protein] methyl ester + H2O <=> Pimeloyl-[acyl-carrier protein] + Methanol (R09725, EC 3.1.1.85). Catalysed by pimeloyl-[acyl-carrier protein] methyl ester esterase: PFLCHA0_c31370, bioH (PFLCHA0_c56420).

[Biotin biosynthesis, pimeloyl-ACP/CoA => biotin (module M00123, complete in this genome)]
1) Pimeloyl-[acyl-carrier protein] => 8-Amino-7-oxononanoate. Pimeloyl-[acyl-carrier protein] + L-Alanine <=> 8-Amino-7-oxononanoate + Acyl-carrier protein + CO2 (R10124, EC 2.3.1.47). Catalysed by 8-amino-7-oxononanoate synthase: bioF (PFLCHA0_c56430).
2) New starting compound: Pimeloyl-CoA => 8-Amino-7-oxononanoate. Pimeloyl-CoA + L-Alanine <=> 8-Amino-7-oxononanoate + CoA + CO2 (R03210, EC 2.3.1.47). Catalysed by 8-amino-7-oxononanoate synthase: bioF.
3) 8-Amino-7-oxononanoate => 7,8-Diaminononanoate. S-Adenosyl-L-methionine + 8-Amino-7-oxononanoate <=> S-Adenosyl-4-methylthio-2-oxobutanoate + 7,8-Diaminononanoate (R03231, EC 2.6.1.62). Catalysed by adenosylmethionine---8-amino-7-oxononanoate aminotransferase: bioA (PFLCHA0_c57590).
4) 7,8-Diaminononanoate => Dethiobiotin. ATP + 7,8-Diaminononanoate + CO2 <=> ADP + Orthophosphate + Dethiobiotin (R03182, EC 6.3.3.3). Catalysed by dethiobiotin synthetase: bioD (PFLCHA0_c56400).
5) Dethiobiotin => Biotin. Dethiobiotin + Sulfur donor + 2 S-Adenosyl-L-methionine + 2 e- + 2 H+ <=> Biotin + 2 L-Methionine + 2 5'-Deoxyadenosine (R01078, EC 2.8.1.6). Catalysed by biotin synthase: bioB (PFLCHA0_c56440).

[Further reactions]
* 8-Amino-7-(carboxyamino)nonanoate => Dethiobiotin. 8-Amino-7-(carboxyamino)nonanoate + ATP <=> Dethiobiotin + ADP + Orthophosphate (R12934, EC 6.3.3.3). Catalysed by dethiobiotin synthetase: bioD.
* Biotin => Biotinyl-5'-AMP. ATP + Biotin <=> Diphosphate + Biotinyl-5'-AMP (R01074, EC 6.3.4.15). Catalysed by BirA family transcriptional regulator, biotin operon repressor / biotin---[acetyl-CoA-carboxylase] ligase: birA (PFLCHA0_c55540).
* Biotinyl-5'-AMP => Holo-[carboxylase]. Biotinyl-5'-AMP + Apo-[carboxylase] <=> AMP + Holo-[carboxylase] (R05145, EC 6.3.4.15). Catalysed by BirA family transcriptional regulator, biotin operon repressor / biotin---[acetyl-CoA-carboxylase] ligase: birA.

[Modules complete in this genome]
* Biotin biosynthesis, pimeloyl-ACP/CoA => biotin (M00123)
* Pimeloyl-ACP biosynthesis, BioC-BioH pathway, malonyl-ACP => pimeloyl-ACP (M00572)
